Pathway: Mismatch repair - Streptococcus equi subsp. equi 4047
KEGG pathway seu03430
Organism: Streptococcus equi subsp. equi 4047 (Prokaryotes > Bacteria > Bacilli > Streptococcus)
Projected from a reference pathway through KEGG orthologs, so not all of it need apply to this organism.
Class: Genetic Information Processing > Replication and repair

DNA mismatch repair (MMR) is a highly conserved biological pathway that plays a key role in maintaining genomic stability. MMR corrects DNA mismatches generated during DNA replication, thereby preventing mutations from becoming permanent in dividing cells. MMR also suppresses homologous recombination and was recently shown to play a role in DNA damage signaling. Defects in MMR are associated with genome-wide instability, predisposition to certain types of cancer including HNPCC, resistance to certain chemotherapeutic agents, and abnormalities in meiosis and sterility in mammalian systems. The Escherichia coli MMR pathway has been extensively studied and is well characterized. In E. coli, the mismatch-activated MutS-MutL-ATP complex licenses MutH to incise the nearest unmethylated GATC sequence. UvrD and an exonuclease generate a gap. This gap is filled by pol III and DNA ligase. The GATC sites are then methylated by Dam. Several human MMR proteins have been identified based on their homology to E. coli MMR proteins. These include human homologs of MutS and MutL. Although E. coli MutS and MutL proteins are homodimers, human MutS and MutL homologs are heterodimers. The role of hemimethylated dGATC sites as a signal for strand discrimination is not conserved from E. coli to human. Human MMR is presumed to be nick-directed in vivo, and is thought to discriminate daughter and template strands using a strand-specific nick.

Genes
  SEQ_2161: DNA mismatch repair protein MutS [K03555]
  SEQ_0399: putative DNA mismatch repair protein [K07456]
  SEQ_2160: DNA mismatch repair protein MutL [K03572]
  SEQ_1021: putative ATP-dependent DNA helicase [K03657; EC 5.6.2.4]
  SEQ_0640: putative exodeoxyribonuclease VII large subunit [K03601; EC 3.1.11.6]
  SEQ_0641: putative exodeoxyribonuclease VII small subunit [K03602; EC 3.1.11.6]
  SEQ_1427: putative single-stranded-DNA-specific exonuclease [K07462; EC 3.1.-.-]
  SEQ_0409: single strand binding protein (SSB) [K03111]
  SEQ_0802: putative single-strand binding protein [K03111]
  SEQ_2129: putative single stranded DNA-binding protein [K03111]
  SEQ_1006: DNA polymerase III alpha subunit [K02337; EC 2.7.7.7]
  SEQ_2003: DNA polymerase III PolC-type [K03763; EC 2.7.7.7]
  SEQ_0002: DNA polymerase III, beta chain [K02338; EC 2.7.7.7]
  SEQ_0703: DNA polymerase III subunit gamma/tau [K02343; EC 2.7.7.7]
  SEQ_0679: putative DNA polymerase III delta subunit [K02340; EC 2.7.7.7]
  SEQ_1828: putative DNA polymerase III, delta' subunit [K02341; EC 2.7.7.7]
  SEQ_0366: putative exonuclease [K02342; EC 2.7.7.7]
  SEQ_0906: DNA ligase [K01972; EC 6.5.1.2]
